Biotin metabolism in Corynebacterium variabile Mu292
Subsystem of AGORA2 Corynebacterium variabile Mu292, a genome-scale metabolic model of Corynebacterium variabile Mu292, version 2.01. It holds 5 reactions and 7 genes.

- L-alanine + H+ + Pimeloyl-CoA <=> 8-Amino-7-oxononanoate + CO2 + CoA in the cytosol. 8-amino-7-oxononanoate synthase (EC 2.3.1.47), encoded by CVAR292_RS01430.
- 8-Amino-7-oxononanoate + S-Adenosyl-L-methionine <=> S-Adenosyl-4-methylthio-2-oxobutanoate + 7,8-Diaminononanoate in the cytosol. adenosylmethionine-8-amino-7-oxononanoate transaminase (EC 2.6.1.62), encoded by CVAR292_RS13045.
- ATP + CO2 + 7,8-Diaminononanoate => ADP + Dethiobiotin + 3 H+ + phosphate in the cytosol. dethiobiotin synthase (EC 6.3.3.3), encoded by CVAR292_RS13050.
- S-Adenosyl-L-methionine + Dethiobiotin + Sulfur => Biotin + 5-Deoxyadenosine + H+ + L-methionine in the cytosol. Biotin synthase (EC 2.8.1.6), encoded by CVAR292_RS02550.
- Holocarboxylase (biotin covalent bound to Lys residue of apoC) + ATP + Bicarbonate => ADP + Carboxybiotin-carboxyl-carrier protein + H+ + phosphate in the cytosol. biotin-carboxyl-carrier-protein:carbon-dioxide ligase (ADP-forming), encoded by unknown gene and (CVAR292_RS00485 or CVAR292_RS07845 or CVAR292_RS02110) and unknown gene and (CVAR292_RS02110 or CVAR292_RS07845 or CVAR292_RS00485).

Genes: CVAR292_RS13045, CVAR292_RS01430, CVAR292_RS00485, CVAR292_RS07845, CVAR292_RS02110, CVAR292_RS02550, CVAR292_RS13050